Cardiolipin Biosynthesis CL(20:4(5Z,8Z,11Z,14Z)/18:1(11Z)/22:5(7Z,10Z,13Z,16Z,19Z)/22:5(7Z,10Z,13Z,16Z,19Z)) (SMP0095123, PW096144)

Organism: Rattus norvegicus
Category: Metabolic

Description:
Cardiolipin (CL) is an important component of the inner mitochondrial membrane where it constitutes about 20% of the total lipid composition. It is essential for the optimal function of numerous enzymes that are involved in mitochondrial energy metabolism (Wikipedia). Cardiolipin biosynthesis occurs mainly in the mitochondria, but there also exists an alternative synthesis route for CDP-diacylglycerol that takes place in the endoplasmic reticulum. This second route may supplement this pathway. All membrane-localized enzymes are coloured dark green in the image. First, dihydroxyacetone phosphate (or glycerone phosphate) from glycolysis is used by the cytosolic enzyme glycerol-3-phosphate dehydrogenase [NAD(+)] to synthesize sn-glycerol 3-phosphate. Second, the mitochondrial outer membrane enzyme glycerol-3-phosphate acyltransferase esterifies an acyl-group to the sn-1 position of sn-glycerol 3-phosphate to form 1-acyl-sn-glycerol 3-phosphate (lysophosphatidic acid or LPA). Third, the enzyme 1-acyl-sn-glycerol-3-phosphate acyltransferase converts LPA into phosphatidic acid (PA or 1,2-diacyl-sn-glycerol 3-phosphate) by esterifying an acyl-group to the sn-2 position of the glycerol backbone. PA is then transferred to the inner mitochondrial membrane to continue cardiolipin synthesis. Fourth, magnesium-dependent phosphatidate cytidylyltransferase catalyzes the conversion of PA into CDP-diacylglycerol. Fifth, CDP-diacylglycerol--glycerol-3-phosphate 3-phosphatidyltransferase synthesizes phosphatidylglycerophosphate (PGP). Sixth, phosphatidylglycerophosphatase and protein-tyrosine phosphatase dephosphorylates PGP to form phosphatidylglycerol (PG). Last, cardiolipin synthase catalyzes the synthesis of cardiolipin by transferring a phosphatidyl group from a second CDP-diacylglycerol to PG. It requires a divalent metal cation cofactor.

Reactions:
1. NADH + Dihydroxyacetone phosphate + Hydrogen Ion => NAD + Glycerol 3-phosphate; enzyme: Glycerol-3-phosphate dehydrogenase [NAD(+)], cytoplasmic (Gpd1l)
2. Arachidonyl-CoA + Glycerol 3-phosphate => Coenzyme A + LPA(20:4(5Z,8Z,11Z,14Z)/0:0); enzyme: Glycerol-3-phosphate acyltransferase 2, mitochondrial (Gpat2)
3. LPA(20:4(5Z,8Z,11Z,14Z)/0:0) + cis-Vaccenoyl-CoA => Coenzyme A + PA(20:4(5Z,8Z,11Z,14Z)/18:1(11Z)); enzyme: 1-acylglycerol-3-phosphate O-acyltransferase 1
4. Transport: PA(20:4(5Z,8Z,11Z,14Z)/18:1(11Z)) [Mitochondrial Outer Membrane] => PA(20:4(5Z,8Z,11Z,14Z)/18:1(11Z)) [Mitochondrial Inner Membrane]
5. Cytidine triphosphate + PA(20:4(5Z,8Z,11Z,14Z)/18:1(11Z)) => CDP-DG(20:4(5Z,8Z,11Z,14Z)/18:1(11Z)) + Pyrophosphate; enzyme: Phosphatidate cytidylyltransferase (Cds2); EC 2.7.7.41
6. CDP-DG(20:4(5Z,8Z,11Z,14Z)/18:1(11Z)) + Glycerol 3-phosphate => Cytidine monophosphate + PGP(20:4(5Z,8Z,11Z,14Z)/18:1(11Z)); enzyme: CDP-diacylglycerol--glycerol-3-phosphate 3-phosphatidyltransferase (Pgs1); EC 2.7.8.5
7. Water + PGP(20:4(5Z,8Z,11Z,14Z)/18:1(11Z)) => Phosphate + PG(20:4(5Z,8Z,11Z,14Z)/18:1(11Z)); enzyme: Phosphatidylglycerophosphatase and protein-tyrosine phosphatase 1 (Ptpmt1)
8. CDP-DG(22:5(7Z,10Z,13Z,16Z,19Z)/22:5(7Z,10Z,13Z,16Z,19Z)) + PG(20:4(5Z,8Z,11Z,14Z)/18:1(11Z)) => Cytidine monophosphate + CL(20:4(5Z,8Z,11Z,14Z)/18:1(11Z)/22:5(7Z,10Z,13Z,16Z,19Z)/22:5(7Z,10Z,13Z,16Z,19Z)); enzyme: Cardiolipin synthase (CMP-forming) (Crls1)

Linked pathways:
Glycolysis via Dihydroxyacetone phosphate

Proteins:
Phosphatidate cytidylyltransferase (Cds2, G3V8W2); Phosphatidylglycerophosphatase and protein-tyrosine phosphatase 1 (Ptpmt1, G3V7B6); CDP-diacylglycerol--glycerol-3-phosphate 3-phosphatidyltransferase (Pgs1, D4A5W8); Cardiolipin synthase (CMP-forming) (Crls1, Q5U2V5); Glycerol-3-phosphate dehydrogenase [NAD(+)] (Gpd1l, D3ZAP9); Glycerol-3-phosphate acyltransferase 2, mitochondrial (Gpat2, D3ZI76); 1-acylglycerol-3-phosphate O-acyltransferase 1

Metabolites:
Arachidonyl-CoA; CDP-DG(20:4(5Z,8Z,11Z,14Z)/18:1(11Z)); CDP-DG(22:5(7Z,10Z,13Z,16Z,19Z)/22:5(7Z,10Z,13Z,16Z,19Z)); CL(20:4(5Z,8Z,11Z,14Z)/18:1(11Z)/22:5(7Z,10Z,13Z,16Z,19Z)/22:5(7Z,10Z,13Z,16Z,19Z)); Coenzyme A; Cytidine monophosphate; Cytidine triphosphate; Dihydroxyacetone phosphate; Glycerol 3-phosphate; Hydrogen Ion; LPA(20:4(5Z,8Z,11Z,14Z)/0:0); NAD; NADH; PA(20:4(5Z,8Z,11Z,14Z)/18:1(11Z)); PG(20:4(5Z,8Z,11Z,14Z)/18:1(11Z)); PGP(20:4(5Z,8Z,11Z,14Z)/18:1(11Z)); Phosphate; Pyrophosphate; Water; cis-Vaccenoyl-CoA